A KEGG organism pathway
Organism: Bartonella sp. WD16.2 (Prokaryotes > Bacteria > Alphaproteobacteria > Bartonella)
Genes are placed on KEGG's reference pathway by orthology. The organism may not use every step.

[Reactions]
  Chloroacetaldehyde => Chloroacetic acid. Chloroacetaldehyde + NAD+ + H2O <=> Chloroacetic acid + NADH + H+ (R05286, EC 1.2.1.3). Catalysed by aldehyde dehydrogenase (NAD+): BWD162_001250.
  trans-3-Chloroallyl aldehyde => trans-3-Chloroacrylic acid. trans-3-Chloroallyl aldehyde + H2O <=> trans-3-Chloroacrylic acid + 2 H+ (R05237, EC 1.2.1.3). Catalysed by aldehyde dehydrogenase (NAD+): BWD162_001250.
  cis-3-Chloroallyl aldehyde => cis-3-Chloroacrylic acid. cis-3-Chloroallyl aldehyde + H2O <=> cis-3-Chloroacrylic acid + 2 H+ (R05238, EC 1.2.1.3). Catalysed by aldehyde dehydrogenase (NAD+): BWD162_001250.

Name of this pathway: Chloroalkane and chloroalkene degradation - Bartonella sp. WD16.2
KEGG pathway barw00625
Class: Metabolism > Xenobiotics biodegradation and metabolism
